Biosynthesis of cofactors - Pyramidobacter sp. YE332
KEGG pathway pyy01240
Organism: Pyramidobacter sp. YE332 (Prokaryotes > Bacteria > Synergistota > Pyramidobacter)
Projected from a reference pathway through KEGG orthologs, so not all of it need apply to this organism.
Class: Pathway map

Cobalamin biosynthesis, cobyrinate a,c-diamide => cobalamin (module M00122, complete in this genome)
1. Cob(II)yrinate a,c diamide => Adenosyl cobyrinate a,c diamide. 2 ATP + 2 Cob(II)yrinate a,c diamide + [Reduced NADPH---hemoprotein reductase] <=> 2 Triphosphate + 2 Adenosyl cobyrinate a,c diamide + [Oxidized NADPH---hemoprotein reductase] (R12184, EC 2.5.1.17). Catalysed by cob(I)alamin adenosyltransferase: RAH42_08815.
2. Adenosyl cobyrinate a,c diamide => Adenosyl cobyrinate hexaamide. Adenosyl cobyrinate a,c diamide + 4 L-Glutamine + 4 ATP + 4 H2O <=> Adenosyl cobyrinate hexaamide + 4 L-Glutamate + 4 Orthophosphate + 4 ADP (R05225, EC 6.3.5.10). Catalysed by adenosylcobyric acid synthase: RAH42_01030.
3. Adenosyl cobyrinate hexaamide => Adenosyl cobinamide. ATP + Adenosyl cobyrinate hexaamide + (R)-1-Aminopropan-2-ol <=> ADP + Orthophosphate + Adenosyl cobinamide (R07302, EC 6.3.1.10). Catalysed by adenosylcobinamide-phosphate synthase: cbiB (RAH42_12560).
4. Adenosyl cobinamide => Adenosyl cobinamide phosphate. Adenosyl cobinamide + ATP <=> Adenosyl cobinamide phosphate + ADP (R05221, EC 2.7.1.156). Catalysed by adenosylcobinamide kinase / adenosylcobinamide-phosphate guanylyltransferase: RAH42_11070, RAH42_12575. Alternatively: Adenosyl cobinamide + GTP <=> Adenosyl cobinamide phosphate + GDP (R06558, EC 2.7.1.156). Catalysed by adenosylcobinamide kinase / adenosylcobinamide-phosphate guanylyltransferase: RAH42_11070, RAH42_12575.
- Alternative to steps 3-4: Adenosyl cobyrinate hexaamide => Adenosyl cobinamide phosphate. Adenosyl cobyrinate hexaamide + D-1-Aminopropan-2-ol O-phosphate + ATP <=> Adenosyl cobinamide phosphate + ADP + Orthophosphate (R06529, EC 6.3.1.10). Catalysed by adenosylcobinamide-phosphate synthase: cbiB.
5. Adenosyl cobinamide phosphate => Adenosine-GDP-cobinamide. Adenosyl cobinamide phosphate + GTP <=> Adenosine-GDP-cobinamide + Diphosphate (R05222, EC 2.7.7.62). Catalysed by adenosylcobinamide kinase / adenosylcobinamide-phosphate guanylyltransferase: RAH42_11070, RAH42_12575.
6. New starting compound: Dimethylbenzimidazole => N1-(5-Phospho-alpha-D-ribosyl)-5,6-dimethylbenzimidazole. Nicotinate D-ribonucleotide + Dimethylbenzimidazole <=> Nicotinate + N1-(5-Phospho-alpha-D-ribosyl)-5,6-dimethylbenzimidazole + H+ (R04148, EC 2.4.2.21). Catalysed by nicotinate-nucleotide--dimethylbenzimidazole phosphoribosyltransferase: cobT (RAH42_12585).
7. N1-(5-Phospho-alpha-D-ribosyl)-5,6-dimethylbenzimidazole => alpha-Ribazole. N1-(5-Phospho-alpha-D-ribosyl)-5,6-dimethylbenzimidazole + H2O <=> alpha-Ribazole + Orthophosphate (R04594, EC 3.1.3.73). Catalysed by ribonuclease H / adenosylcobalamin/alpha-ribazole phosphatase: RAH42_12565.
8. Adenosine-GDP-cobinamide + alpha-Ribazole => Cobamide coenzyme. Cobamide coenzyme + GMP <=> Adenosine-GDP-cobinamide + alpha-Ribazole (R05223, EC 2.7.8.26). Catalysed by adenosylcobinamide-GDP ribazoletransferase: RAH42_12570.

Coenzyme A biosynthesis, pantothenate => CoA (module M00120, complete in this genome)
1. Pantothenate => D-4'-Phosphopantothenate. ATP + Pantothenate <=> ADP + D-4'-Phosphopantothenate (R03018, EC 2.7.1.33). Catalysed by type III pantothenate kinase: RAH42_00330.
2. D-4'-Phosphopantothenate => (R)-4'-Phosphopantothenoyl-L-cysteine. CTP + D-4'-Phosphopantothenate + L-Cysteine <=> CMP + Diphosphate + (R)-4'-Phosphopantothenoyl-L-cysteine (R04231, EC 6.3.2.5). Catalysed by phosphopantothenoylcysteine decarboxylase / phosphopantothenate---cysteine ligase: coaBC (RAH42_00335).
3. (R)-4'-Phosphopantothenoyl-L-cysteine => Pantetheine 4'-phosphate. (R)-4'-Phosphopantothenoyl-L-cysteine <=> Pantetheine 4'-phosphate + CO2 (R03269, EC 4.1.1.36). Catalysed by phosphopantothenoylcysteine decarboxylase / phosphopantothenate---cysteine ligase: coaBC.
4. Pantetheine 4'-phosphate => Dephospho-CoA. ATP + Pantetheine 4'-phosphate <=> Diphosphate + Dephospho-CoA (R03035, EC 2.7.7.3). Catalysed by pantetheine-phosphate adenylyltransferase: coaD (RAH42_08215).
5. Dephospho-CoA => CoA. ATP + Dephospho-CoA <=> ADP + CoA (R00130, EC 2.7.1.24). Catalysed by dephospho-CoA kinase: coaE (RAH42_07785).

C1-unit interconversion, prokaryotes (module M00140, complete in this genome)
1. Tetrahydrofolate => 5,10-Methylenetetrahydrofolate. 5,10-Methylenetetrahydrofolate + Glycine + H2O <=> Tetrahydrofolate + L-Serine (R00945, EC 2.1.2.1). Catalysed by glycine hydroxymethyltransferase: glyA (RAH42_01985), glyA (RAH42_02565).
2. 5,10-Methylenetetrahydrofolate <=> 5,10-Methenyltetrahydrofolate. 5,10-Methylenetetrahydrofolate + NADP+ <=> 5,10-Methenyltetrahydrofolate + NADPH (R01220, EC 1.5.1.5). Catalysed by methylenetetrahydrofolate dehydrogenase (NADP+) / methenyltetrahydrofolate cyclohydrolase: RAH42_02485.
3. 5,10-Methenyltetrahydrofolate <=> 10-Formyltetrahydrofolate. 5,10-Methenyltetrahydrofolate + H2O <=> 10-Formyltetrahydrofolate + H+ (R01655, EC 3.5.4.9). Catalysed by methylenetetrahydrofolate dehydrogenase (NADP+) / methenyltetrahydrofolate cyclohydrolase: RAH42_02485; methenyltetrahydrofolate cyclohydrolase: RAH42_00070, RAH42_02490, RAH42_12835, RAH42_12975.
4. 10-Formyltetrahydrofolate => Tetrahydrofolate. Tetrahydrofolate + Formate + ATP <=> ADP + Orthophosphate + 10-Formyltetrahydrofolate (R00943, EC 6.3.4.3). Catalysed by formate--tetrahydrofolate ligase: RAH42_02495.

Cobalamin biosynthesis, anaerobic, uroporphyrinogen III => sirohydrochlorin => cobyrinate a,c-diamide (module M00924, partly present)
1. Uroporphyrinogen III => Precorrin 2. 2 S-Adenosyl-L-methionine + Uroporphyrinogen III <=> 2 S-Adenosyl-L-homocysteine + Precorrin 2 (R03194, EC 2.1.1.107). Catalysed by uroporphyrinogen III methyltransferase / synthase: cobA (RAH42_10415).
2. Precorrin 2 => Sirohydrochlorin. Reaction R03947. No gene is listed for this step.
3. Sirohydrochlorin => Cobalt-sirohydrochlorin. Sirohydrochlorin + Cobalt ion <=> Cobalt-sirohydrochlorin + 2 H+ (R05807, EC 4.99.1.3). Catalysed by sirohydrochlorin cobaltochelatase: RAH42_10485.
4. Cobalt-sirohydrochlorin => Cobalt-factor III. Cobalt-sirohydrochlorin + S-Adenosyl-L-methionine <=> Cobalt-factor III + S-Adenosyl-L-homocysteine (R05808, EC 2.1.1.151). Catalysed by precorrin-2/cobalt-factor-2 C20-methyltransferase: RAH42_10465.
5. Cobalt-factor III => Cobalt-precorrin 4. S-Adenosyl-L-methionine + Cobalt-factor III + Reduced acceptor <=> S-Adenosyl-L-homocysteine + Cobalt-precorrin 4 + Acceptor (R11580, EC 2.1.1.272). Catalysed by precorrin-3B C17-methyltransferase / cobalt-factor III methyltransferase: cobJ (RAH42_10430).
6. Cobalt-precorrin 4 => Cobalt-precorrin 5A. Cobalt-precorrin 4 + S-Adenosyl-L-methionine <=> Cobalt-precorrin 5A + S-Adenosyl-L-homocysteine (R05810, EC 2.1.1.271). Catalysed by precorrin-4/cobalt-precorrin-4 C11-methyltransferase: cobM (RAH42_10440).
7. Cobalt-precorrin 5A => Cobalt-precorrin 5B. Cobalt-precorrin 5A + H2O <=> Cobalt-precorrin 5B + Acetaldehyde (R07772, EC 3.7.1.12). Catalysed by cobalt-precorrin 5A hydrolase: RAH42_10435.
8. Cobalt-precorrin 5B => Cobalt-precorrin 6. Cobalt-precorrin 5B + S-Adenosyl-L-methionine <=> Cobalt-precorrin 6 + S-Adenosyl-L-homocysteine (R07773, EC 2.1.1.195). Catalysed by cobalt-precorrin-5B (C1)-methyltransferase: cbiD (RAH42_10450).
9. Cobalt-precorrin 6 => Cobalt-dihydro-precorrin 6. Cobalt-precorrin 6 + NADH + H+ <=> Cobalt-dihydro-precorrin 6 + NAD+ (R05812, EC 1.3.1.106). Catalysed by precorrin-6A/cobalt-precorrin-6A reductase: cobK (RAH42_10425).
10. Cobalt-dihydro-precorrin 6 => Cobalt-precorrin 7. Cobalt-dihydro-precorrin 6 + S-Adenosyl-L-methionine <=> Cobalt-precorrin 7 + S-Adenosyl-L-homocysteine + CO2 (R07774, EC 2.1.1.196). Catalysed by precorrin-6B C5,15-methyltransferase / cobalt-precorrin-6B C5,C15-methyltransferase: cbiE (RAH42_10445).
11. Cobalt-precorrin 7 => Cobalt-precorrin 8. Cobalt-precorrin 7 + S-Adenosyl-L-methionine <=> Cobalt-precorrin 8 + S-Adenosyl-L-homocysteine (R07775, EC 2.1.1.289). Catalysed by precorrin-6B C5,15-methyltransferase / cobalt-precorrin-6B C5,C15-methyltransferase: cbiE.
12. Cobalt-precorrin 8 <=> Cobyrinate (R05814, EC 5.4.99.60). Catalysed by precorrin-8X/cobalt-precorrin-8 methylmutase: RAH42_10455.
13. Cobyrinate => Cob(II)yrinate a,c diamide. Cobyrinate + 2 L-Glutamine + 2 ATP + 2 H2O <=> Cob(II)yrinate a,c diamide + 2 L-Glutamate + 2 ADP + 2 Orthophosphate (R05815, EC 6.3.5.11). Catalysed by cobyrinic acid a,c-diamide synthase: RAH42_10405.

Riboflavin biosynthesis, plants and bacteria, GTP => riboflavin/FMN/FAD (module M00125, partly present)
1. GTP => 2,5-Diamino-6-(5-phospho-D-ribosylamino)pyrimidin-4(3H)-one. GTP + 4 H2O <=> Formate + 2,5-Diamino-6-(5-phospho-D-ribosylamino)pyrimidin-4(3H)-one + 2 Orthophosphate (R00425, EC 3.5.4.25). Catalysed by 3,4-dihydroxy 2-butanone 4-phosphate synthase / GTP cyclohydrolase II: RAH42_05000.
2. 2,5-Diamino-6-(5-phospho-D-ribosylamino)pyrimidin-4(3H)-one => 5-Amino-6-(5'-phosphoribosylamino)uracil. 2,5-Diamino-6-(5-phospho-D-ribosylamino)pyrimidin-4(3H)-one + H2O <=> 5-Amino-6-(5'-phosphoribosylamino)uracil + Ammonia (R03459, EC 3.5.4.26). Catalysed by diaminohydroxyphosphoribosylaminopyrimidine deaminase / 5-amino-6-(5-phosphoribosylamino)uracil reductase: ribD (RAH42_09670).
3. 5-Amino-6-(5'-phosphoribosylamino)uracil => 5-Amino-6-(5'-phospho-D-ribitylamino)uracil. 5-Amino-6-(5'-phospho-D-ribitylamino)uracil + NADP+ <=> 5-Amino-6-(5'-phosphoribosylamino)uracil + NADPH + H+ (R03458, EC 1.1.1.193). Catalysed by diaminohydroxyphosphoribosylaminopyrimidine deaminase / 5-amino-6-(5-phosphoribosylamino)uracil reductase: ribD.
4. 5-Amino-6-(5'-phospho-D-ribitylamino)uracil => 5-Amino-6-(1-D-ribitylamino)uracil. Reaction R07280. No gene is listed for this step.
5. New starting compound: D-Ribulose 5-phosphate => L-3,4-Dihydroxybutan-2-one 4-phosphate. D-Ribulose 5-phosphate <=> L-3,4-Dihydroxybutan-2-one 4-phosphate + Formate (R07281, EC 4.1.99.12). Catalysed by 3,4-dihydroxy 2-butanone 4-phosphate synthase / GTP cyclohydrolase II: RAH42_05000.
6. 5-Amino-6-(1-D-ribitylamino)uracil + L-3,4-Dihydroxybutan-2-one 4-phosphate => 6,7-Dimethyl-8-(D-ribityl)lumazine. 5-Amino-6-(1-D-ribitylamino)uracil + L-3,4-Dihydroxybutan-2-one 4-phosphate <=> 6,7-Dimethyl-8-(D-ribityl)lumazine + 2 H2O + Orthophosphate (R04457, EC 2.5.1.78). Catalysed by 6,7-dimethyl-8-ribityllumazine synthase: ribE (RAH42_09660).
7. 6,7-Dimethyl-8-(D-ribityl)lumazine => Riboflavin. 2 6,7-Dimethyl-8-(D-ribityl)lumazine <=> Riboflavin + 5-Amino-6-(1-D-ribitylamino)uracil (R00066, EC 2.5.1.9). Catalysed by riboflavin synthase: RAH42_09665.
8. Riboflavin => FMN. ATP + Riboflavin <=> ADP + FMN (R00549, EC 2.7.1.26). Catalysed by riboflavin kinase / FMN adenylyltransferase: ribF (RAH42_09525).
9. FMN => FAD. ATP + FMN <=> Diphosphate + FAD (R00161, EC 2.7.7.2). Catalysed by riboflavin kinase / FMN adenylyltransferase: ribF.

Cobalamin biosynthesis, aerobic, uroporphyrinogen III => precorrin 2 => cobyrinate a,c-diamide (module M00925, partly present)
1. Uroporphyrinogen III => Precorrin 2. Reaction R03194 (cobA), as in step 1 of module M00924.
2. Precorrin 2 => Precorrin 3A. S-Adenosyl-L-methionine + Precorrin 2 <=> S-Adenosyl-L-homocysteine + Precorrin 3A + H+ (R03948, EC 2.1.1.130). Catalysed by precorrin-2/cobalt-factor-2 C20-methyltransferase: RAH42_10465.
3. Precorrin 3A => Precorrin 3B. Reaction R05217. No gene is listed for this step.
4. Precorrin 3B => Precorrin 4. S-Adenosyl-L-methionine + Precorrin 3B <=> S-Adenosyl-L-homocysteine + Precorrin 4 (R05180, EC 2.1.1.131). Catalysed by precorrin-3B C17-methyltransferase / cobalt-factor III methyltransferase: cobJ.
5. Precorrin 4 => Precorrin 5. S-Adenosyl-L-methionine + Precorrin 4 <=> S-Adenosyl-L-homocysteine + Precorrin 5 (R05181, EC 2.1.1.133). Catalysed by precorrin-4/cobalt-precorrin-4 C11-methyltransferase: cobM.
6. Precorrin 5 => Precorrin 6X. Reaction R05219. No gene is listed for this step.
7. Precorrin 6X => Precorrin 6Y. Precorrin 6Y + NADP+ <=> Precorrin 6X + NADPH + H+ (R05150, EC 1.3.1.54). Catalysed by precorrin-6A/cobalt-precorrin-6A reductase: cobK.
8. Precorrin 6Y => Precorrin 8X. 2 S-Adenosyl-L-methionine + Precorrin 6Y <=> 2 S-Adenosyl-L-homocysteine + Precorrin 8X + CO2 (R05149, EC 2.1.1.132). Catalysed by precorrin-6B C5,15-methyltransferase / cobalt-precorrin-6B C5,C15-methyltransferase: cbiE.
9. Precorrin 8X <=> Hydrogenobyrinate (R05177, EC 5.4.99.61). Catalysed by precorrin-8X/cobalt-precorrin-8 methylmutase: RAH42_10455.
10. Hydrogenobyrinate => Hydrogenobyrinate a,c diamide. Hydrogenobyrinate + 2 L-Glutamine + 2 ATP + 2 H2O <=> Hydrogenobyrinate a,c diamide + 2 Orthophosphate + 2 L-Glutamate + 2 ADP (R05224, EC 6.3.5.9). Catalysed by cobyrinic acid a,c-diamide synthase: RAH42_10405.
11. Hydrogenobyrinate a,c diamide => Cob(II)yrinate a,c diamide. Reaction R05227. No gene is listed for this step.

De novo pyrimidine biosynthesis, glutamine (+ PRPP) => UMP (module M00051, partly present)
1. L-Glutamine => Carbamoyl phosphate. 2 ATP + L-Glutamine + HCO3- + H2O <=> 2 ADP + Orthophosphate + L-Glutamate + Carbamoyl phosphate (R00575, EC 6.3.5.5). Catalysed by carbamoyl-phosphate synthase large subunit: carB (RAH42_04870); carbamoyl-phosphate synthase small subunit: RAH42_04865.
2. Carbamoyl phosphate => N-Carbamoyl-L-aspartate. Carbamoyl phosphate + L-Aspartate <=> Orthophosphate + N-Carbamoyl-L-aspartate (R01397, EC 2.1.3.2). Catalysed by aspartate carbamoyltransferase catalytic subunit: RAH42_04855.
3. N-Carbamoyl-L-aspartate => (S)-Dihydroorotate. (S)-Dihydroorotate + H2O <=> N-Carbamoyl-L-aspartate (R01993, EC 3.5.2.3). Catalysed by dihydroorotase: RAH42_00755, RAH42_01845, RAH42_02775, RAH42_02955, RAH42_04860.
4. (S)-Dihydroorotate => Orotate. (S)-Dihydroorotate + NAD+ <=> Orotate + H+ + NADH (R01869, EC 1.3.1.14). Catalysed by dihydroorotate dehydrogenase electron transfer subunit: RAH42_02780; dihydroorotate dehydrogenase (NAD+) catalytic subunit: RAH42_02785.
5. Orotate + 5-Phospho-alpha-D-ribose 1-diphosphate => Orotidine 5'-phosphate. Orotidine 5'-phosphate + Diphosphate <=> Orotate + 5-Phospho-alpha-D-ribose 1-diphosphate (R01870, EC 2.4.2.10). Catalysed by orotate phosphoribosyltransferase: pyrE (RAH42_02795).
6. Orotidine 5'-phosphate => UMP. Orotidine 5'-phosphate <=> UMP + CO2 (R00965, EC 4.1.1.23). Catalysed by orotidine-5'-phosphate decarboxylase: pyrF (RAH42_02790).

Pimeloyl-ACP biosynthesis, BioC-BioH pathway, malonyl-ACP => pimeloyl-ACP (module M00572, partly present)
1. Malonyl-[acyl-carrier protein] => Malonyl-[acp] methyl ester. Reaction R09543. No gene is listed for this step.
2. Malonyl-[acp] methyl ester => 3-Ketoglutaryl-[acp] methyl ester. Malonyl-[acp] methyl ester + Malonyl-[acyl-carrier protein] <=> 3-Ketoglutaryl-[acp] methyl ester + CO2 + Acyl-carrier protein (R10115, EC 2.3.1.179). Catalysed by 3-oxoacyl-[acyl-carrier-protein] synthase II: fabF (RAH42_08160).
3. 3-Ketoglutaryl-[acp] methyl ester => 3-Hydroxyglutaryl-[acp] methyl ester. 3-Ketoglutaryl-[acp] methyl ester + NADPH + H+ <=> 3-Hydroxyglutaryl-[acp] methyl ester + NADP+ (R10116, EC 1.1.1.100). Catalysed by 3-oxoacyl-[acyl-carrier protein] reductase: fabG (RAH42_08170).
4. 3-Hydroxyglutaryl-[acp] methyl ester => Enoylglutaryl-[acp] methyl ester. 3-Hydroxyglutaryl-[acp] methyl ester <=> Enoylglutaryl-[acp] methyl ester + H2O (R10117, EC 4.2.1.59). Catalysed by 3-hydroxyacyl-[acyl-carrier-protein] dehydratase: fabZ (RAH42_05590).
5. Enoylglutaryl-[acp] methyl ester => Glutaryl-[acp] methyl ester. Reaction R10118. No gene is listed for this step.
6. Glutaryl-[acp] methyl ester => 3-Ketopimeloyl-[acp] methyl ester. Glutaryl-[acp] methyl ester + Malonyl-[acyl-carrier protein] <=> 3-Ketopimeloyl-[acp] methyl ester + CO2 + Acyl-carrier protein (R10119, EC 2.3.1.179). Catalysed by 3-oxoacyl-[acyl-carrier-protein] synthase II: fabF.
7. 3-Ketopimeloyl-[acp] methyl ester => 3-Hydroxypimeloyl-[acp] methyl ester. 3-Ketopimeloyl-[acp] methyl ester + NADPH + H+ <=> 3-Hydroxypimeloyl-[acp] methyl ester + NADP+ (R10120, EC 1.1.1.100). Catalysed by 3-oxoacyl-[acyl-carrier protein] reductase: fabG.
8. 3-Hydroxypimeloyl-[acp] methyl ester => Enoylpimeloyl-[acp] methyl ester. 3-Hydroxypimeloyl-[acp] methyl ester <=> Enoylpimeloyl-[acp] methyl ester + H2O (R10121, EC 4.2.1.59). Catalysed by 3-hydroxyacyl-[acyl-carrier-protein] dehydratase: fabZ.
9. Enoylpimeloyl-[acp] methyl ester => Pimeloyl-[acyl-carrier protein] methyl ester. Reaction R10122. No gene is listed for this step.
10. Pimeloyl-[acyl-carrier protein] methyl ester => Pimeloyl-[acyl-carrier protein]. Reaction R09725. No gene is listed for this step.

Heme biosynthesis, plants and bacteria, glutamate => heme (module M00121, partly present)
1. L-Glutamate => L-Glutamyl-tRNA(Glu). tRNA(Glu) + L-Glutamate + ATP <=> L-Glutamyl-tRNA(Glu) + Diphosphate + AMP (R05578, EC 6.1.1.17). Catalysed by glutamyl-tRNA synthetase: gltX (RAH42_06725).
2. L-Glutamyl-tRNA(Glu) => (S)-4-Amino-5-oxopentanoate. Reaction R04109. No gene is listed for this step.
3. (S)-4-Amino-5-oxopentanoate => 5-Aminolevulinate. Reaction R02272. No gene is listed for this step.
4. 5-Aminolevulinate => Porphobilinogen. 2 5-Aminolevulinate <=> Porphobilinogen + 2 H2O (R00036, EC 4.2.1.24). Catalysed by porphobilinogen synthase: hemB (RAH42_10410).
5. Porphobilinogen => Hydroxymethylbilane. 4 Porphobilinogen + H2O <=> Hydroxymethylbilane + 4 Ammonia (R00084, EC 2.5.1.61). Catalysed by hydroxymethylbilane synthase: hemC (RAH42_10420).
6. Hydroxymethylbilane => Uroporphyrinogen III. Hydroxymethylbilane <=> Uroporphyrinogen III + H2O (R03165, EC 4.2.1.75). Catalysed by uroporphyrinogen III methyltransferase / synthase: cobA.
7. Uroporphyrinogen III => Coproporphyrinogen III. Uroporphyrinogen III <=> Coproporphyrinogen III + 4 CO2 (R03197, EC 4.1.1.37). Catalysed by uroporphyrinogen decarboxylase: RAH42_04320.
8. Coproporphyrinogen III => Protoporphyrinogen IX. Reaction R03220 or R06895. No gene is listed for this step.
9. Protoporphyrinogen IX => Protoporphyrin. Reaction R03222 or R09489 or R12605. No gene is listed for this step.
10. Protoporphyrin => Heme. Reaction R00310. No gene is listed for this step.

Adenine ribonucleotide biosynthesis, IMP => ADP,ATP (module M00049, partly present)
1. IMP => N6-(1,2-Dicarboxyethyl)-AMP. GTP + IMP + L-Aspartate <=> GDP + Orthophosphate + N6-(1,2-Dicarboxyethyl)-AMP (R01135, EC 6.3.4.4). Catalysed by adenylosuccinate synthase: RAH42_08625.
2. N6-(1,2-Dicarboxyethyl)-AMP => AMP. N6-(1,2-Dicarboxyethyl)-AMP <=> Fumarate + AMP (R01083, EC 4.3.2.2). Catalysed by adenylosuccinate lyase: purB (RAH42_06055).
3. AMP => ADP. ATP + AMP <=> 2 ADP (R00127, EC 2.7.4.3). Catalysed by adenylate kinase: RAH42_04150.
4. ADP => ATP. Reaction R00331. No gene is listed for this step.

Pyrimidine ribonucleotide biosynthesis, UMP => UDP/UTP,CDP/CTP (module M00052, partly present)
1. UMP <=> UDP. ATP + UMP <=> ADP + UDP (R00158, EC 2.7.4.22). Catalysed by uridylate kinase: pyrH (RAH42_07565).
2. UDP <=> UTP. Reaction R00156. No gene is listed for this step.
3. UTP => CTP. ATP + UTP + Ammonia <=> ADP + Orthophosphate + CTP (R00571, EC 6.3.4.2). Catalysed by CTP synthase: RAH42_01575. Alternatively: ATP + UTP + L-Glutamine + H2O <=> ADP + Orthophosphate + CTP + L-Glutamate (R00573, EC 6.3.4.2). Catalysed by CTP synthase: RAH42_01575.
4. CTP <=> CDP. Reaction R00570. No gene is listed for this step.

Thiamine biosynthesis, archaea, AIR (+ NAD+) => TMP/TPP (module M00896, partly present)
1. Glycine + NAD+ => ADP-5-ethyl-4-methylthiazole-2-carboxylate. Reaction R12026. No gene is listed for this step.
2. ADP-5-ethyl-4-methylthiazole-2-carboxylate => 2-(2-Carboxy-4-methylthiazol-5-yl)ethyl phosphate. Reaction R10711. No gene is listed for this step.
3. New starting compound: Aminoimidazole ribotide => 4-Amino-2-methyl-5-(phosphooxymethyl)pyrimidine. Aminoimidazole ribotide + S-Adenosyl-L-methionine <=> 4-Amino-2-methyl-5-(phosphooxymethyl)pyrimidine + 5'-Deoxyadenosine + L-Methionine + Formate + CO (R03472, EC 4.1.99.17). Catalysed by phosphomethylpyrimidine synthase: thiC (RAH42_12120).
4. 4-Amino-2-methyl-5-(phosphooxymethyl)pyrimidine => 4-Amino-5-hydroxymethyl-2-methylpyrimidine diphosphate. ATP + 4-Amino-2-methyl-5-(phosphooxymethyl)pyrimidine <=> ADP + 4-Amino-5-hydroxymethyl-2-methylpyrimidine diphosphate (R04509, EC 2.7.4.7). Catalysed by hydroxymethylpyrimidine/phosphomethylpyrimidine kinase: thiD (RAH42_02350).
5. 4-Amino-5-hydroxymethyl-2-methylpyrimidine diphosphate + 2-(2-Carboxy-4-methylthiazol-5-yl)ethyl phosphate => Thiamin monophosphate. 4-Amino-5-hydroxymethyl-2-methylpyrimidine diphosphate + 2-(2-Carboxy-4-methylthiazol-5-yl)ethyl phosphate <=> Thiamin monophosphate + Diphosphate + CO2 (R10712, EC 2.5.1.3). Catalysed by thiamine-phosphate pyrophosphorylase: thiE (RAH42_02355).
6. Thiamin monophosphate => Thiamin diphosphate. Reaction R00617. No gene is listed for this step.

Further reactions
- Nicotinate D-ribonucleotide => Deamino-NAD+. ATP + Nicotinate D-ribonucleotide <=> Diphosphate + Deamino-NAD+ (R03005, EC 2.7.7.18). Catalysed by nicotinate-nucleotide adenylyltransferase: nadD (RAH42_07505).
- Deamino-NAD+ => NAD+. ATP + Deamino-NAD+ + Ammonia <=> AMP + Diphosphate + NAD+ (R00189, EC 6.3.1.5). Catalysed by NAD+ synthase: nadE (RAH42_06565).
- Dihydropteroate => Dihydrofolate. ATP + Dihydropteroate + L-Glutamate <=> ADP + Orthophosphate + Dihydrofolate (R02237, EC 6.3.2.12, 6.3.2.17). Catalysed by dihydrofolate synthase / folylpolyglutamate synthase: RAH42_06655.
- 3-Methyl-2-oxobutanoic acid => 2-Dehydropantoate. 5,10-Methylenetetrahydrofolate + 3-Methyl-2-oxobutanoic acid + H2O <=> Tetrahydrofolate + 2-Dehydropantoate (R01226, EC 2.1.2.11). Catalysed by 3-methyl-2-oxobutanoate hydroxymethyltransferase: panB (RAH42_10310).
- 2-Dehydropantoate => (R)-Pantoate. (R)-Pantoate + NADP+ <=> 2-Dehydropantoate + NADPH + H+ (R02472, EC 1.1.1.169). Catalysed by 2-dehydropantoate 2-reductase: RAH42_02910, RAH42_10300.
- Dethiobiotin => Biotin. Dethiobiotin + Sulfur donor + 2 S-Adenosyl-L-methionine + 2 e- + 2 H+ <=> Biotin + 2 L-Methionine + 2 5'-Deoxyadenosine (R01078, EC 2.8.1.6). Catalysed by biotin synthase: hydE (RAH42_10975).
- (2R)-O-Phospho-3-sulfolactate => (2R)-3-Sulfolactate. (2R)-O-Phospho-3-sulfolactate + H2O <=> (2R)-3-Sulfolactate + Orthophosphate (R05789, EC 3.1.3.71). Catalysed by 2-phosphosulfolactate phosphatase: RAH42_12290.
- (2R)-3-Sulfolactate => 3-Sulfopyruvate. (2R)-3-Sulfolactate + NAD+ <=> 3-Sulfopyruvate + NADH + H+ (R07136, EC 1.1.1.337). Catalysed by L-2-hydroxycarboxylate dehydrogenase (NAD+): RAH42_07425.
- Octanoyl-[acp] => [Glycine cleavage system H]-N6-octanoyl-L-lysine. Octanoyl-[acp] + Glycine cleavage system H <=> [Glycine cleavage system H]-N6-octanoyl-L-lysine + Acyl-carrier protein (R12428, EC 2.3.1.181). Catalysed by lipoyl(octanoyl) transferase: RAH42_02255.
- 4-Methyl-5-(2-phosphooxyethyl)thiazole + 4-Amino-5-hydroxymethyl-2-methylpyrimidine diphosphate => Thiamin monophosphate. 4-Amino-5-hydroxymethyl-2-methylpyrimidine diphosphate + 4-Methyl-5-(2-phosphooxyethyl)thiazole <=> Diphosphate + Thiamin monophosphate (R03223, EC 2.5.1.3). Catalysed by thiamine-phosphate pyrophosphorylase: thiE.
- NAD+ => NADP+. ATP + NAD+ <=> ADP + NADP+ (R00104, EC 2.7.1.23). Catalysed by NAD+ kinase: RAH42_06485.
- 6-Hydroxymethyl-7,8-dihydropterin diphosphate => N-[(7,8-Dihydropterin-6-yl)methyl]-4-(beta-D-ribofuranosyl)aniline 5'-phosphate. 6-Hydroxymethyl-7,8-dihydropterin diphosphate + 4-(beta-D-Ribofuranosyl)aniline 5'-phosphate <=> N-[(7,8-Dihydropterin-6-yl)methyl]-4-(beta-D-ribofuranosyl)aniline 5'-phosphate + Diphosphate (R10339, EC 2.5.1.105). Catalysed by 7,8-dihydropterin-6-yl-methyl-4-(beta-D-ribofuranosyl)aminobenzene 5'-phosphate synthase: RAH42_00200.
- Tetrahydrofolate <=> THF-L-glutamate. ATP + Tetrahydrofolate + L-Glutamate <=> ADP + Orthophosphate + THF-L-glutamate (R00942, EC 6.3.2.17). Catalysed by dihydrofolate synthase / folylpolyglutamate synthase: RAH42_06655.
- 4-Amino-5-hydroxymethyl-2-methylpyrimidine => 4-Amino-2-methyl-5-(phosphooxymethyl)pyrimidine. ATP + 4-Amino-5-hydroxymethyl-2-methylpyrimidine <=> ADP + 4-Amino-2-methyl-5-(phosphooxymethyl)pyrimidine (R03471, EC 2.7.1.49). Catalysed by hydroxymethylpyrimidine/phosphomethylpyrimidine kinase: thiD.
- 5-(2-Hydroxyethyl)-4-methylthiazole => 4-Methyl-5-(2-phosphooxyethyl)thiazole. ATP + 5-(2-Hydroxyethyl)-4-methylthiazole <=> ADP + 4-Methyl-5-(2-phosphooxyethyl)thiazole (R04448, EC 2.7.1.50). Catalysed by hydroxyethylthiazole kinase: thiM (RAH42_09810).
- Enzyme N6-(dihydrolipoyl)lysine <=> Enzyme N6-(lipoyl)lysine. Enzyme N6-(dihydrolipoyl)lysine + NAD+ <=> Enzyme N6-(lipoyl)lysine + NADH + H+ (R07618, EC 1.8.1.4). Catalysed by dihydrolipoyl dehydrogenase: RAH42_02125, lpdA (RAH42_08435).
- Pyridoxal <=> Pyridoxal phosphate. ATP + Pyridoxal <=> ADP + Pyridoxal phosphate (R00174, EC 2.7.1.35). Catalysed by pyridoxine kinase: RAH42_11140.
- L-Methionine => S-Adenosyl-L-methionine. Orthophosphate + Diphosphate + S-Adenosyl-L-methionine <=> ATP + L-Methionine + H2O (R00177, EC 2.5.1.6). Catalysed by S-adenosylmethionine synthetase: metK (RAH42_06135).
- Nicotinamide => Nicotinate. Nicotinamide + H2O <=> Nicotinate + Ammonia (R01268, EC 3.5.1.19). Catalysed by nicotinamidase/pyrazinamidase: RAH42_07750.
- Nicotinate => Nicotinate D-ribonucleotide. Nicotinate D-ribonucleotide + Diphosphate + ADP + Orthophosphate <=> Nicotinate + 5-Phospho-alpha-D-ribose 1-diphosphate + ATP + H2O + H+ (R01724, EC 6.3.4.21). Catalysed by nicotinate phosphoribosyltransferase: RAH42_07840.
- Cob(I)alamin => Cobamide coenzyme. ATP + Cob(I)alamin <=> Triphosphate + Cobamide coenzyme (R01492, EC 2.5.1.17). Catalysed by cob(I)alamin adenosyltransferase: RAH42_08815.
- Pyridoxine <=> Pyridoxine phosphate. ATP + Pyridoxine <=> ADP + Pyridoxine phosphate (R01909, EC 2.7.1.35). Catalysed by pyridoxine kinase: RAH42_11140.
- Octanoic acid => [Lipoyl-carrier protein E2]-N6-octanoyl-L-lysine. ATP + Octanoic acid + Lipoyl-carrier protein E2 <=> [Lipoyl-carrier protein E2]-N6-octanoyl-L-lysine + AMP + Diphosphate (R12429, EC 6.3.1.20). Catalysed by lipoate---protein ligase: RAH42_02100, RAH42_08430.
- THF-polyglutamate <=> THF-polyglutamate. ATP + THF-polyglutamate(n) + L-Glutamate <=> ADP + Orthophosphate + THF-polyglutamate(n+1) (R04241, EC 6.3.2.17). Catalysed by dihydrofolate synthase / folylpolyglutamate synthase: RAH42_06655.

Modules complete in this genome
- C1-unit interconversion, prokaryotes (M00140)
- Coenzyme A biosynthesis, pantothenate => CoA (M00120)
- Cobalamin biosynthesis, cobyrinate a,c-diamide => cobalamin (M00122)
